Pathway: Metabolic pathways - Nocardia iowensis (part 3 of 10)
KEGG pathway nie01100
Organism: Nocardia iowensis (Prokaryotes > Bacteria > Actinomycetota > Nocardia)
Genes are placed on KEGG's reference pathway by orthology. The organism may not use every step.

C5 isoprenoid biosynthesis, non-mevalonate pathway (module M00096, complete in this genome)
Step 1: D-Glyceraldehyde 3-phosphate + Pyruvate <=> 1-Deoxy-D-xylulose 5-phosphate. Pyruvate + D-Glyceraldehyde 3-phosphate <=> 1-Deoxy-D-xylulose 5-phosphate + CO2 (R05636, EC 2.2.1.7). Catalysed by 1-deoxy-D-xylulose-5-phosphate synthase: dxs (KV110_28475).
Step 2: 1-Deoxy-D-xylulose 5-phosphate <=> 2-C-Methyl-D-erythritol 4-phosphate. 2-C-Methyl-D-erythritol 4-phosphate + NADP+ <=> 1-Deoxy-D-xylulose 5-phosphate + NADPH + H+ (R05688, EC 1.1.1.267). Catalysed by 1-deoxy-D-xylulose-5-phosphate reductoisomerase: dxr (KV110_29850).
Step 3: 2-C-Methyl-D-erythritol 4-phosphate <=> 4-(Cytidine 5'-diphospho)-2-C-methyl-D-erythritol. 2-C-Methyl-D-erythritol 4-phosphate + CTP <=> 4-(Cytidine 5'-diphospho)-2-C-methyl-D-erythritol + Diphosphate (R05633, EC 2.7.7.60). Catalysed by 2-C-methyl-D-erythritol 4-phosphate cytidylyltransferase: ispD (KV110_02845).
Step 4: 4-(Cytidine 5'-diphospho)-2-C-methyl-D-erythritol <=> 2-Phospho-4-(cytidine 5'-diphospho)-2-C-methyl-D-erythritol. 4-(Cytidine 5'-diphospho)-2-C-methyl-D-erythritol + ATP <=> 2-Phospho-4-(cytidine 5'-diphospho)-2-C-methyl-D-erythritol + ADP (R05634, EC 2.7.1.148). Catalysed by 4-diphosphocytidyl-2-C-methyl-D-erythritol kinase: KV110_36325.
Step 5: 2-Phospho-4-(cytidine 5'-diphospho)-2-C-methyl-D-erythritol <=> 2-C-Methyl-D-erythritol 2,4-cyclodiphosphate. 2-Phospho-4-(cytidine 5'-diphospho)-2-C-methyl-D-erythritol <=> 2-C-Methyl-D-erythritol 2,4-cyclodiphosphate + CMP (R05637, EC 4.6.1.12). Catalysed by 2-C-methyl-D-erythritol 2,4-cyclodiphosphate synthase: ispF (KV110_02850).
Step 6: 2-C-Methyl-D-erythritol 2,4-cyclodiphosphate <=> 1-Hydroxy-2-methyl-2-butenyl 4-diphosphate. 2-C-Methyl-D-erythritol 2,4-cyclodiphosphate + 2 Reduced ferredoxin <=> 1-Hydroxy-2-methyl-2-butenyl 4-diphosphate + H2O + 2 Oxidized ferredoxin (R08689, EC 1.17.7.1). Catalysed by (E)-4-hydroxy-3-methylbut-2-enyl-diphosphate synthase: ispG (KV110_29840). Alternatively: 1-Hydroxy-2-methyl-2-butenyl 4-diphosphate + H2O + Oxidized flavodoxin <=> 2-C-Methyl-D-erythritol 2,4-cyclodiphosphate + Reduced flavodoxin (R10859, EC 1.17.7.3). Catalysed by (E)-4-hydroxy-3-methylbut-2-enyl-diphosphate synthase: ispG.
Step 7: 1-Hydroxy-2-methyl-2-butenyl 4-diphosphate <=> Isopentenyl diphosphate. 1-Hydroxy-2-methyl-2-butenyl 4-diphosphate + 2 Reduced ferredoxin + 2 H+ <=> Isopentenyl diphosphate + 2 Oxidized ferredoxin + H2O (R05884, EC 1.17.7.4). Catalysed by 4-hydroxy-3-methylbut-2-en-1-yl diphosphate reductase: KV110_35280.
Step 8: Isopentenyl diphosphate <=> Dimethylallyl diphosphate (R01123, EC 5.3.3.2). Catalysed by isopentenyl-diphosphate Delta-isomerase: idi (KV110_12985), idi (KV110_28265), fni (KV110_32265).

Heme biosynthesis, bacteria, glutamyl-tRNA => coproporphyrin III => heme (module M00926, complete in this genome)
Step 1: L-Glutamyl-tRNA(Glu) <=> (S)-4-Amino-5-oxopentanoate. Reaction R04109 (hemA, KV110_38015), as in step 2 of module M00121.
Step 2: (S)-4-Amino-5-oxopentanoate <=> 5-Aminolevulinate. Reaction R02272 (hemL, KV110_19660), as in step 3 of module M00121.
Step 3: 5-Aminolevulinate <=> Porphobilinogen. Reaction R00036 (hemB), as in step 4 of module M00121.
Step 4: Porphobilinogen <=> Hydroxymethylbilane. Reaction R00084 (hemC), as in step 5 of module M00121.
Step 5: Hydroxymethylbilane <=> Uroporphyrinogen III. Reaction R03165 (KV110_33860, KV110_38005), as in step 6 of module M00121.
Step 6: Uroporphyrinogen III <=> Coproporphyrinogen III. Reaction R03197 (hemE), as in step 7 of module M00121.
Step 7: Coproporphyrinogen III <=> Coproporphyrin III. Coproporphyrinogen III + 3 Oxygen <=> Coproporphyrin III + 3 Hydrogen peroxide (R04178, EC 1.3.3.15). Catalysed by protoporphyrinogen/coproporphyrinogen III oxidase: hemG, KV110_28435.
Step 8: Coproporphyrin III <=> Fe-coproporphyrin III. Fe-coproporphyrin III + 2 H+ <=> Coproporphyrin III + Fe2+ (R11329, EC 4.99.1.9). Catalysed by protoporphyrin/coproporphyrin ferrochelatase: KV110_26810.
Step 9: Fe-coproporphyrin III <=> Heme. Fe-coproporphyrin III + 2 Hydrogen peroxide <=> Heme + 2 CO2 + 4 H2O (R11522, EC 1.3.98.5). Catalysed by hydrogen peroxide-dependent heme synthase: KV110_28430.

Deoxyribonucleotide biosynthesis, ADP/GDP/CDP/UDP => dATP/dGTP/dCTP/dUTP (module M00053, complete in this genome)
Step 1: ADP <=> dADP. dADP + Thioredoxin disulfide + H2O <=> Thioredoxin + ADP (R02017, EC 1.17.4.1). Catalysed by ribonucleoside-diphosphate reductase alpha chain: nrdE (KV110_31310); ribonucleoside-diphosphate reductase beta chain: KV110_23785, nrdF (KV110_31205).
Step 2: dADP <=> dATP. ATP + dADP <=> ADP + dATP (R01137, EC 2.7.4.6). Catalysed by nucleoside-diphosphate kinase: ndk (KV110_09560).
Step 3: New starting compound: GDP <=> dGDP. dGDP + Thioredoxin disulfide + H2O <=> GDP + Thioredoxin (R02019, EC 1.17.4.1). Catalysed by ribonucleoside-diphosphate reductase alpha chain: nrdE; ribonucleoside-diphosphate reductase beta chain: KV110_23785, nrdF.
Step 4: dGDP <=> dGTP. ATP + dGDP <=> ADP + dGTP (R01857, EC 2.7.4.6). Catalysed by nucleoside-diphosphate kinase: ndk.
Step 5: New starting compound: CDP <=> dCDP. dCDP + Thioredoxin disulfide + H2O <=> Thioredoxin + CDP (R02024, EC 1.17.4.1). Catalysed by ribonucleoside-diphosphate reductase alpha chain: nrdE; ribonucleoside-diphosphate reductase beta chain: KV110_23785, nrdF.
Step 6: dCDP <=> dCTP. ATP + dCDP <=> ADP + dCTP (R02326, EC 2.7.4.6). Catalysed by nucleoside-diphosphate kinase: ndk.
Step 7: New starting compound: UDP <=> dUDP. dUDP + Thioredoxin disulfide + H2O <=> Thioredoxin + UDP (R02018, EC 1.17.4.1). Catalysed by ribonucleoside-diphosphate reductase alpha chain: nrdE; ribonucleoside-diphosphate reductase beta chain: KV110_23785, nrdF.
Step 8: dUDP <=> dUTP. ATP + dUDP <=> ADP + dUTP (R02331, EC 2.7.4.6). Catalysed by nucleoside-diphosphate kinase: ndk.

Siroheme biosynthesis, glutamyl-tRNA => siroheme (module M00846, complete in this genome)
Step 1: L-Glutamyl-tRNA(Glu) <=> (S)-4-Amino-5-oxopentanoate. Reaction R04109 (hemA, KV110_38015), as in step 2 of module M00121.
Step 2: (S)-4-Amino-5-oxopentanoate <=> 5-Aminolevulinate. Reaction R02272 (hemL, KV110_19660), as in step 3 of module M00121.
Step 3: 5-Aminolevulinate <=> Porphobilinogen. Reaction R00036 (hemB), as in step 4 of module M00121.
Step 4: Porphobilinogen <=> Hydroxymethylbilane. Reaction R00084 (hemC), as in step 5 of module M00121.
Step 5: Hydroxymethylbilane <=> Uroporphyrinogen III. Reaction R03165 (KV110_33860, KV110_38005), as in step 6 of module M00121.
Step 6: Uroporphyrinogen III <=> Precorrin 2. 2 S-Adenosyl-L-methionine + Uroporphyrinogen III <=> 2 S-Adenosyl-L-homocysteine + Precorrin 2 (R03194, EC 2.1.1.107). Catalysed by uroporphyrin-III C-methyltransferase / precorrin-2 dehydrogenase / sirohydrochlorin ferrochelatase: cobA (KV110_29590); uroporphyrinogen III methyltransferase / synthase: KV110_38005.
Step 7: Precorrin 2 <=> Sirohydrochlorin. Precorrin 2 + NAD+ <=> Sirohydrochlorin + NADH + H+ (R03947, EC 1.3.1.76). Catalysed by uroporphyrin-III C-methyltransferase / precorrin-2 dehydrogenase / sirohydrochlorin ferrochelatase: cobA.
Step 8: Sirohydrochlorin <=> Siroheme. Siroheme + 2 H+ <=> Fe2+ + Sirohydrochlorin (R02864, EC 4.99.1.4). Catalysed by uroporphyrin-III C-methyltransferase / precorrin-2 dehydrogenase / sirohydrochlorin ferrochelatase: cobA.

C5 isoprenoid biosynthesis, mevalonate pathway (module M00095, complete in this genome)
Step 1: Acetyl-CoA <=> Acetoacetyl-CoA. Reaction R00238 (KV110_01930, KV110_03130, KV110_03185, KV110_03205, KV110_06940, KV110_13370, KV110_13380, KV110_13600, KV110_23000, KV110_32360, KV110_35560, KV110_39685, KV110_39940, KV110_40870, KV110_05900, KV110_31630, KV110_34090, KV110_40400), as in step 28 of module M00087.
Step 2: Acetoacetyl-CoA + Acetyl-CoA <=> (S)-3-Hydroxy-3-methylglutaryl-CoA. (S)-3-Hydroxy-3-methylglutaryl-CoA + CoA <=> Acetyl-CoA + H2O + Acetoacetyl-CoA (R01978, EC 2.3.3.10). Catalysed by hydroxymethylglutaryl-CoA synthase: KV110_32255.
Step 3: (S)-3-Hydroxy-3-methylglutaryl-CoA <=> (R)-Mevalonate. (R)-Mevalonate + CoA + 2 NADP+ <=> (S)-3-Hydroxy-3-methylglutaryl-CoA + 2 NADPH + 2 H+ (R02082, EC 1.1.1.34). Catalysed by hydroxymethylglutaryl-CoA reductase (NADPH): KV110_32260.
Step 4: (R)-Mevalonate <=> (R)-5-Phosphomevalonate. ATP + (R)-Mevalonate <=> ADP + (R)-5-Phosphomevalonate (R02245, EC 2.7.1.36). Catalysed by mevalonate kinase: mvk (KV110_32280).
Step 5: (R)-5-Phosphomevalonate <=> (R)-5-Diphosphomevalonate. ATP + (R)-5-Phosphomevalonate <=> ADP + (R)-5-Diphosphomevalonate (R03245, EC 2.7.4.2). Catalysed by phosphomevalonate kinase: KV110_32270.
Step 6: (R)-5-Diphosphomevalonate <=> Isopentenyl diphosphate. ATP + (R)-5-Diphosphomevalonate <=> ADP + Orthophosphate + Isopentenyl diphosphate + CO2 (R01121, EC 4.1.1.33). Catalysed by diphosphomevalonate decarboxylase: mvaD (KV110_32275).
Step 7: Isopentenyl diphosphate <=> Dimethylallyl diphosphate. Reaction R01123 (idi, fni), as in step 8 of module M00096.

UDP-MurNAc biosynthesis, Fru-6P => UDP-MurNAc (module M00995, complete in this genome)
Step 1: D-Fructose 6-phosphate <=> D-Glucosamine 6-phosphate. L-Glutamine + D-Fructose 6-phosphate <=> L-Glutamate + D-Glucosamine 6-phosphate (R00768, EC 2.6.1.16). Catalysed by glutamine---fructose-6-phosphate transaminase (isomerizing): glmS (KV110_05605).
Step 2: D-Glucosamine 6-phosphate <=> alpha-D-Glucosamine 1-phosphate. alpha-D-Glucosamine 1-phosphate <=> D-Glucosamine 6-phosphate (R02060, EC 5.4.2.10). Catalysed by phosphoglucosamine mutase: glmM (KV110_05565).
Step 3: alpha-D-Glucosamine 1-phosphate <=> N-Acetyl-alpha-D-glucosamine 1-phosphate. Acetyl-CoA + alpha-D-Glucosamine 1-phosphate <=> CoA + N-Acetyl-alpha-D-glucosamine 1-phosphate (R05332, EC 2.3.1.157). Catalysed by bifunctional UDP-N-acetylglucosamine pyrophosphorylase / glucosamine-1-phosphate N-acetyltransferase: glmU (KV110_36215).
Step 4: N-Acetyl-alpha-D-glucosamine 1-phosphate <=> UDP-N-acetyl-alpha-D-glucosamine. UTP + N-Acetyl-alpha-D-glucosamine 1-phosphate <=> Diphosphate + UDP-N-acetyl-alpha-D-glucosamine (R00416, EC 2.7.7.23). Catalysed by bifunctional UDP-N-acetylglucosamine pyrophosphorylase / glucosamine-1-phosphate N-acetyltransferase: glmU.
Step 5: UDP-N-acetyl-alpha-D-glucosamine <=> UDP-N-acetyl-3-(1-carboxyvinyl)-D-glucosamine. Phosphoenolpyruvate + UDP-N-acetyl-alpha-D-glucosamine <=> UDP-N-acetyl-3-(1-carboxyvinyl)-D-glucosamine + Orthophosphate (R00660, EC 2.5.1.7). Catalysed by UDP-N-acetylglucosamine 1-carboxyvinyltransferase: murA (KV110_06865).
Step 6: UDP-N-acetyl-3-(1-carboxyvinyl)-D-glucosamine <=> UDP-N-acetylmuramate. UDP-N-acetylmuramate + NAD+ <=> UDP-N-acetyl-3-(1-carboxyvinyl)-D-glucosamine + NADH + H+ (R03191, EC 1.3.1.98). Catalysed by UDP-N-acetylmuramate dehydrogenase: KV110_38160. Alternatively: UDP-N-acetylmuramate + NADP+ <=> UDP-N-acetyl-3-(1-carboxyvinyl)-D-glucosamine + NADPH + H+ (R03192, EC 1.3.1.98). Catalysed by UDP-N-acetylmuramate dehydrogenase: KV110_38160.

Methylcitrate cycle (module M00982, complete in this genome)
Step 1: Oxaloacetate + Propanoyl-CoA <=> 2-Methylcitrate. 2-Methylcitrate + CoA <=> Propanoyl-CoA + Oxaloacetate + H2O (R00931, EC 2.3.3.5). Catalysed by 2-methylcitrate synthase: KV110_30475.
Step 2: 2-Methylcitrate <=> 2-Methyl-trans-aconitate. Reaction R11263. No gene is listed for this step.
Step 3: 2-Methyl-trans-aconitate <=> (Z)-But-2-ene-1,2,3-tricarboxylate. Reaction R11264. No gene is listed for this step.
  Alternative to steps 2-3: 2-Methylcitrate <=> (Z)-But-2-ene-1,2,3-tricarboxylate. 2-Methylcitrate <=> (Z)-But-2-ene-1,2,3-tricarboxylate + H2O (R04424, EC 4.2.1.79). Catalysed by 2-methylcitrate dehydratase: KV110_30490.
Step 4: (Z)-But-2-ene-1,2,3-tricarboxylate <=> (2S,3R)-3-Hydroxybutane-1,2,3-tricarboxylate. Reaction R04425. No gene is listed for this step.
Step 5: (2S,3R)-3-Hydroxybutane-1,2,3-tricarboxylate <=> Succinate. (2S,3R)-3-Hydroxybutane-1,2,3-tricarboxylate <=> Pyruvate + Succinate (R00409, EC 4.1.3.30). Catalysed by isocitrate/methylisocitrate lyase: aceA (KV110_38370); methylisocitrate lyase: prpB (KV110_30480).
Step 6: Succinate <=> Fumarate. Reaction R02164 (sdhA, KV110_40880, KV110_06080, KV110_40885, sdhC, KV110_06090), as in step 8 of module M00009.
Step 7: Fumarate <=> (S)-Malate. Reaction R01082 (KV110_26405, KV110_35320), as in step 9 of module M00009.
Step 8: (S)-Malate <=> Oxaloacetate. Reaction R00342 (KV110_27770), as in step 10 of module M00009. Alternatively: Reaction R00361 (mqo), as in step 10 of module M00009.

Ornithine biosynthesis, glutamate => ornithine (module M00028, complete in this genome)
Step 1: L-Glutamate <=> N-Acetyl-L-glutamate. Acetyl-CoA + L-Glutamate <=> CoA + N-Acetyl-L-glutamate (R00259, EC 2.3.1.1). Catalysed by amino-acid N-acetyltransferase: KV110_29170; glutamate N-acetyltransferase / amino-acid N-acetyltransferase: argJ (KV110_12905); N-acetylglutamate synthase: KV110_38875.
Step 2: N-Acetyl-L-glutamate <=> N-Acetyl-L-glutamate 5-phosphate. ATP + N-Acetyl-L-glutamate <=> ADP + N-Acetyl-L-glutamate 5-phosphate (R02649, EC 2.7.2.8). Catalysed by acetylglutamate kinase: argB (KV110_12910).
Step 3: N-Acetyl-L-glutamate 5-phosphate <=> N-Acetyl-L-glutamate 5-semialdehyde. N-Acetyl-L-glutamate 5-semialdehyde + Orthophosphate + NADP+ <=> N-Acetyl-L-glutamate 5-phosphate + NADPH + H+ (R03443, EC 1.2.1.38). Catalysed by N-acetyl-gamma-glutamyl-phosphate reductase: argC (KV110_12900).
Step 4: N-Acetyl-L-glutamate 5-semialdehyde <=> N-Acetylornithine. N-Acetylornithine + 2-Oxoglutarate <=> N-Acetyl-L-glutamate 5-semialdehyde + L-Glutamate (R02283, EC 2.6.1.11). Catalysed by acetylornithine/N-succinyldiaminopimelate aminotransferase: KV110_12915.
Step 5: N-Acetylornithine <=> L-Ornithine. N-Acetylornithine + H2O <=> Acetate + L-Ornithine (R00669, EC 3.5.1.16). Catalysed by acetylornithine deacetylase: KV110_38415. Alternatively: N-Acetylornithine + L-Glutamate <=> L-Ornithine + N-Acetyl-L-glutamate (R02282, EC 2.3.1.35). Catalysed by glutamate N-acetyltransferase / amino-acid N-acetyltransferase: argJ.

Glyoxylate cycle (module M00012, complete in this genome)
Step 1: Acetyl-CoA + Oxaloacetate <=> Citrate. Reaction R00351 (KV110_04030, KV110_04045, KV110_30475), as in step 1 of module M00009.
Step 2: Citrate <=> cis-Aconitate. Reaction R01325 (KV110_26855), as in step 2 of module M00009.
Step 3: cis-Aconitate <=> Isocitrate. Reaction R01900 (KV110_26855), as in step 2 of module M00009.
Step 4: Isocitrate <=> Glyoxylate. Isocitrate <=> Succinate + Glyoxylate (R00479, EC 4.1.3.1). Catalysed by isocitrate/methylisocitrate lyase: aceA.
Step 5: Acetyl-CoA + Glyoxylate <=> (S)-Malate. (S)-Malate + CoA <=> Acetyl-CoA + H2O + Glyoxylate (R00472, EC 2.3.3.9). Catalysed by malate synthase: KV110_19940.
Step 6: (S)-Malate <=> Oxaloacetate. Reaction R00342 (KV110_27770), as in step 10 of module M00009.

Lycopene biosynthesis, geranylgeranyl-PP => lycopene (module M00097, complete in this genome)
Step 1: Geranylgeranyl diphosphate <=> Prephytoene diphosphate. 2 Geranylgeranyl diphosphate <=> Diphosphate + Prephytoene diphosphate (R02065, EC 2.5.1.32). Catalysed by 15-cis-phytoene synthase: KV110_11565.
Step 2: Prephytoene diphosphate <=> 15-cis-Phytoene. Prephytoene diphosphate <=> Diphosphate + 15-cis-Phytoene (R04218, EC 2.5.1.32). Catalysed by 15-cis-phytoene synthase: KV110_11565.
Step 3: 15-cis-Phytoene <=> 15,9'-dicis-Phytofluene. Reaction R09653. No gene is listed for this step.
Step 4: 15,9'-dicis-Phytofluene <=> 9,15,9'-tricis-zeta-Carotene. Reaction R09654. No gene is listed for this step.
Step 5: 9,15,9'-tricis-zeta-Carotene <=> 9,9'-dicis-zeta-Carotene. Reaction R09655. No gene is listed for this step.
Step 6: 9,9'-dicis-zeta-Carotene <=> 7,9,9'-tricis-Neurosporene. Reaction R09656. No gene is listed for this step.
Step 7: 7,9,9'-tricis-Neurosporene <=> 7,9,7',9'-tetracis-Lycopene. Reaction R09658. No gene is listed for this step.
Step 8: 7,9,7',9'-tetracis-Lycopene <=> Lycopene. Reaction R07512. No gene is listed for this step.
Step 9: From the product of step 2: 15-cis-Phytoene <=> all-trans-Phytofluene. 15-cis-Phytoene + Acceptor <=> all-trans-Phytofluene + Reduced acceptor (R09692, EC 1.3.99.28, 1.3.99.29, 1.3.99.31). Catalysed by phytoene desaturase: crtI (KV110_11575).
Step 10: all-trans-Phytofluene <=> all-trans-zeta-Carotene. all-trans-Phytofluene + Acceptor <=> all-trans-zeta-Carotene + Reduced acceptor (R04787, EC 1.3.99.28, 1.3.99.29, 1.3.99.31). Catalysed by phytoene desaturase: crtI.
Step 11: all-trans-zeta-Carotene <=> all-trans-Neurosporene. all-trans-zeta-Carotene + Reduced acceptor + Oxygen <=> all-trans-Neurosporene + 2 H2O + Acceptor (R04798, EC 1.3.99.26, 1.3.99.28, 1.3.99.31). Catalysed by phytoene desaturase: crtI.
Step 12: all-trans-Neurosporene <=> Lycopene. all-trans-Neurosporene + Reduced acceptor + Oxygen <=> Lycopene + Acceptor + 2 H2O (R04800, EC 1.3.99.26, 1.3.99.31). Catalysed by phytoene desaturase: crtI.

Purine degradation, xanthine => urea (module M00546, complete in this genome)
Step 1: Xanthine <=> Urate. Xanthine + NAD+ + H2O <=> Urate + NADH + H+ (R02103, EC 1.17.1.4). Catalysed by xanthine dehydrogenase YagR molybdenum-binding subunit: KV110_34820; xanthine dehydrogenase YagS FAD-binding subunit: KV110_34825; xanthine dehydrogenase YagT iron-sulfur-binding subunit: KV110_34830.
Step 2: Urate <=> 5-Hydroxyisourate. Urate + Oxygen + H2O <=> 5-Hydroxyisourate + Hydrogen peroxide (R02106, EC 1.7.3.3). Catalysed by urate oxidase: pucL (KV110_18175), pucL (KV110_38435).
Step 3: 5-Hydroxyisourate <=> 5-Hydroxy-2-oxo-4-ureido-2,5-dihydro-1H-imidazole-5-carboxylate. 5-Hydroxyisourate + H2O <=> 5-Hydroxy-2-oxo-4-ureido-2,5-dihydro-1H-imidazole-5-carboxylate (R06601, EC 3.5.2.17). Catalysed by 5-hydroxyisourate hydrolase: uraH (KV110_18170), uraH (KV110_38440).
Step 4: 5-Hydroxy-2-oxo-4-ureido-2,5-dihydro-1H-imidazole-5-carboxylate <=> (S)-Allantoin. 5-Hydroxy-2-oxo-4-ureido-2,5-dihydro-1H-imidazole-5-carboxylate <=> (S)-Allantoin + CO2 (R06604, EC 4.1.1.97). Catalysed by 2-oxo-4-hydroxy-4-carboxy-5-ureidoimidazoline decarboxylase: KV110_02535, uraD (KV110_18165), uraD (KV110_38445).
Step 5: (S)-Allantoin <=> Allantoate. (S)-Allantoin + H2O <=> Allantoate (R02425, EC 3.5.2.5). Catalysed by allantoinase: KV110_07905, allB (KV110_18240); allantoinase: puuE (KV110_38385).
Step 6: Allantoate <=> Urea. Allantoate + H2O <=> (S)-Ureidoglycolate + Urea (R02422, EC 3.5.3.4). Catalysed by allantoicase: alc (KV110_18245), alc (KV110_38390).

Pyrimidine deoxyribonucleotide biosynthesis, UDP => dTTP (module M00938, complete in this genome)
Step 1: UDP <=> dUDP. Reaction R02018 (nrdE, KV110_23785, nrdF), as in step 7 of module M00053.
Step 2: dUDP <=> dUTP. Reaction R02331 (ndk), as in step 8 of module M00053.
Step 3: dUTP <=> dUMP. dUTP + H2O <=> dUMP + Diphosphate (R02100, EC 3.6.1.23). Catalysed by dUTP diphosphatase: dut (KV110_28550).
Step 4: dUMP <=> dTMP. dUMP + 5,10-Methylenetetrahydrofolate <=> Dihydrofolate + dTMP (R02101, EC 2.1.1.45). Catalysed by thymidylate synthase: KV110_36970.
Step 5: dTMP <=> dTDP. ATP + dTMP <=> ADP + dTDP (R02094, EC 2.7.4.9). Catalysed by dTMP kinase: KV110_01680, KV110_34145.
Step 6: dTDP <=> dTTP. ATP + dTDP <=> ADP + dTTP (R02093, EC 2.7.4.6). Catalysed by nucleoside-diphosphate kinase: ndk.

Adenine ribonucleotide degradation, AMP => Urate (module M00958, complete in this genome)
Step 1: AMP <=> IMP. Reaction R00181. No gene is listed for this step.
Step 2: IMP <=> Inosine. IMP + H2O <=> Inosine + Orthophosphate (R01126, EC 3.1.3.5). Catalysed by 5'-nucleotidase: KV110_19630; 5'-nucleotidase: KV110_39150.
Step 3: From the substrate of step 1: AMP <=> Adenosine. AMP + H2O <=> Adenosine + Orthophosphate (R00183, EC 3.1.3.5). Catalysed by 5'-nucleotidase: KV110_19630; 5'-nucleotidase: KV110_39150.
Step 4: Adenosine <=> Inosine. Adenosine + H2O <=> Inosine + Ammonia (R01560, EC 3.5.4.4). Catalysed by adenosine deaminase: KV110_06120; purine-nucleoside/S-methyl-5'-thioadenosine phosphorylase / adenosine deaminase: pgeF (KV110_11770).
Step 5: Inosine <=> Hypoxanthine. Inosine + Orthophosphate <=> Hypoxanthine + alpha-D-Ribose 1-phosphate (R01863, EC 2.4.2.1). Catalysed by purine-nucleoside phosphorylase: KV110_06170; purine-nucleoside/S-methyl-5'-thioadenosine phosphorylase / adenosine deaminase: pgeF.
Step 6: Hypoxanthine <=> Xanthine. Hypoxanthine + NAD+ + H2O <=> Xanthine + NADH + H+ (R01768, EC 1.17.1.4). Catalysed by xanthine dehydrogenase YagR molybdenum-binding subunit: KV110_34820; xanthine dehydrogenase YagS FAD-binding subunit: KV110_34825; xanthine dehydrogenase YagT iron-sulfur-binding subunit: KV110_34830.
Step 7: Xanthine <=> Urate. Reaction R02103 (KV110_34820, KV110_34825, KV110_34830), as in step 1 of module M00546.

Ornithine-ammonia cycle (module M00978, complete in this genome)
Step 1: Ammonia <=> L-Glutamine. ATP + L-Glutamate + Ammonia <=> ADP + Orthophosphate + L-Glutamine (R00253, EC 6.3.1.2). Catalysed by glutamine synthetase: KV110_09775, KV110_11155, glnA (KV110_11235), glnA (KV110_26025), KV110_31565.
Step 2: L-Glutamine <=> Carbamoyl phosphate. 2 ATP + L-Glutamine + HCO3- + H2O <=> 2 ADP + Orthophosphate + L-Glutamate + Carbamoyl phosphate (R00575, EC 6.3.5.5). Catalysed by carbamoyl-phosphate synthase large subunit: KV110_17825, carB (KV110_27510); carbamoyl-phosphate synthase small subunit: carA (KV110_27515).
Step 3: Carbamoyl phosphate <=> L-Citrulline. Carbamoyl phosphate + L-Ornithine <=> Orthophosphate + L-Citrulline (R01398, EC 2.1.3.3). Catalysed by ornithine carbamoyltransferase: argF (KV110_12920).
Step 4: L-Citrulline <=> N-(L-Arginino)succinate. ATP + L-Citrulline + L-Aspartate <=> AMP + Diphosphate + N-(L-Arginino)succinate (R01954, EC 6.3.4.5). Catalysed by argininosuccinate synthase: KV110_12935.
Step 5: N-(L-Arginino)succinate <=> L-Arginine. N-(L-Arginino)succinate <=> Fumarate + L-Arginine (R01086, EC 4.3.2.1). Catalysed by argininosuccinate lyase: argH (KV110_12940).
Step 6: L-Arginine <=> CO2 + Ammonia. L-Arginine + 2 H2O <=> L-Ornithine + CO2 + 2 Ammonia (R13308, EC 3.5.3.27). Catalysed by arginine dihydrolase: KV110_25865.

Guanine ribonucleotide biosynthesis, IMP => GDP,GTP (module M00050, complete in this genome)
Step 1: IMP <=> Xanthosine 5'-phosphate. IMP + NAD+ + H2O <=> Xanthosine 5'-phosphate + NADH + H+ (R01130, EC 1.1.1.205). Catalysed by IMP dehydrogenase: guaB (KV110_05710), KV110_05715.
Step 2: Xanthosine 5'-phosphate <=> GMP. ATP + Xanthosine 5'-phosphate + Ammonia <=> AMP + Diphosphate + GMP (R01230, EC 6.3.5.2). Catalysed by GMP synthase (glutamine-hydrolysing): guaA (KV110_05725), KV110_35745. Alternatively: ATP + Xanthosine 5'-phosphate + L-Glutamine + H2O <=> AMP + Diphosphate + GMP + L-Glutamate (R01231, EC 6.3.5.2). Catalysed by GMP synthase (glutamine-hydrolysing): guaA, KV110_35745.
Step 3: GMP <=> GDP. ATP + GMP <=> ADP + GDP (R00332, EC 2.7.4.8). Catalysed by guanylate kinase: gmk (KV110_27495).
Step 4: GDP <=> GTP. ATP + GDP <=> ADP + GTP (R00330, EC 2.7.4.6). Catalysed by nucleoside-diphosphate kinase: ndk.

Pyrimidine ribonucleotide biosynthesis, UMP => UDP/UTP,CDP/CTP (module M00052, complete in this genome)
Step 1: UMP <=> UDP. ATP + UMP <=> ADP + UDP (R00158, EC 2.7.4.22). Catalysed by uridylate kinase: pyrH (KV110_30005).
Step 2: UDP <=> UTP. ATP + UDP <=> ADP + UTP (R00156, EC 2.7.4.6). Catalysed by nucleoside-diphosphate kinase: ndk.
Step 3: UTP <=> CTP. ATP + UTP + Ammonia <=> ADP + Orthophosphate + CTP (R00571, EC 6.3.4.2). Catalysed by CTP synthase: KV110_13175. Alternatively: ATP + UTP + L-Glutamine + H2O <=> ADP + Orthophosphate + CTP + L-Glutamate (R00573, EC 6.3.4.2). Catalysed by CTP synthase: KV110_13175.
Step 4: CTP <=> CDP. ATP + CDP <=> ADP + CTP (R00570, EC 2.7.4.6). Catalysed by nucleoside-diphosphate kinase: ndk.

Ectoine biosynthesis, aspartate => ectoine (module M00033, complete in this genome)
Step 1: L-Aspartate <=> 4-Phospho-L-aspartate. Reaction R00480 (KV110_02155, KV110_28155), as in step 1 of module M00016.
Step 2: 4-Phospho-L-aspartate <=> L-Aspartate 4-semialdehyde. Reaction R02291 (KV110_02160), as in step 2 of module M00016.
Step 3: L-Aspartate 4-semialdehyde <=> L-2,4-Diaminobutanoate. L-Glutamate + L-Aspartate 4-semialdehyde <=> 2-Oxoglutarate + L-2,4-Diaminobutanoate (R06977, EC 2.6.1.76). Catalysed by diaminobutyrate-2-oxoglutarate transaminase: ectB (KV110_25430).
Step 4: L-2,4-Diaminobutanoate <=> N(gamma)-Acetyldiaminobutyrate. L-2,4-Diaminobutanoate + Acetyl-CoA <=> N(gamma)-Acetyldiaminobutyrate + CoA (R06978, EC 2.3.1.178). Catalysed by L-2,4-diaminobutyric acid acetyltransferase: ectA (KV110_25435).
Step 5: N(gamma)-Acetyldiaminobutyrate <=> Ectoine. N(gamma)-Acetyldiaminobutyrate <=> H2O + Ectoine (R06979, EC 4.2.1.108). Catalysed by L-ectoine synthase: KV110_25425, KV110_35970.

NAD biosynthesis, aspartate => quinolinate => NAD (module M00115, complete in this genome)
Step 1: L-Aspartate <=> Iminoaspartate. L-Aspartate + Oxygen <=> Iminoaspartate + Hydrogen peroxide (R00481, EC 1.4.3.16). Catalysed by L-aspartate oxidase: KV110_12150.
Step 2: Iminoaspartate <=> Quinolinate. Quinolinate + 2 H2O + Orthophosphate <=> Iminoaspartate + Glycerone phosphate (R04292, EC 2.5.1.72). Catalysed by quinolinate synthase: nadA (KV110_12145).
Step 3: Quinolinate <=> Nicotinate D-ribonucleotide. Nicotinate D-ribonucleotide + Diphosphate + CO2 <=> Quinolinate + 5-Phospho-alpha-D-ribose 1-diphosphate (R03348, EC 2.4.2.19). Catalysed by nicotinate-nucleotide pyrophosphorylase (carboxylating): nadC (KV110_12155).
Step 4: Nicotinate D-ribonucleotide <=> Deamino-NAD+. ATP + Nicotinate D-ribonucleotide <=> Diphosphate + Deamino-NAD+ (R03005, EC 2.7.7.18). Catalysed by nicotinate-nucleotide adenylyltransferase: nadD (KV110_09810).
Step 5: Deamino-NAD+ <=> NAD+. ATP + Deamino-NAD+ + Ammonia <=> AMP + Diphosphate + NAD+ (R00189, EC 6.3.1.5). Catalysed by NAD+ synthase: nadE (KV110_31335).

Pantothenate biosynthesis, valine/L-aspartate => pantothenate (module M00119, complete in this genome)
Step 1: L-Valine <=> 3-Methyl-2-oxobutanoic acid. Reaction R01214 (KV110_02185, KV110_11330), as in step 5 of module M00019.
Step 2: 3-Methyl-2-oxobutanoic acid <=> 2-Dehydropantoate. 5,10-Methylenetetrahydrofolate + 3-Methyl-2-oxobutanoic acid + H2O <=> Tetrahydrofolate + 2-Dehydropantoate (R01226, EC 2.1.2.11). Catalysed by 3-methyl-2-oxobutanoate hydroxymethyltransferase: panB (KV110_11145).
Step 3: 2-Dehydropantoate <=> (R)-Pantoate. (R)-Pantoate + NADP+ <=> 2-Dehydropantoate + NADPH + H+ (R02472, EC 1.1.1.169). Catalysed by 2-dehydropantoate 2-reductase: KV110_25950.
Step 4: New starting compound: L-Aspartate <=> beta-Alanine. L-Aspartate <=> beta-Alanine + CO2 (R00489, EC 4.1.1.11). Catalysed by aspartate 1-decarboxylase: KV110_02705.
Step 5: (R)-Pantoate + beta-Alanine <=> Pantothenate. ATP + (R)-Pantoate + beta-Alanine <=> AMP + Diphosphate + Pantothenate (R02473, EC 6.3.2.1). Catalysed by pantoate--beta-alanine ligase: panC (KV110_02700).

Coenzyme A biosynthesis, pantothenate => CoA (module M00120, complete in this genome)
Step 1: Pantothenate <=> D-4'-Phosphopantothenate. ATP + Pantothenate <=> ADP + D-4'-Phosphopantothenate (R03018, EC 2.7.1.33). Catalysed by type I pantothenate kinase: coaA (KV110_35430); type III pantothenate kinase: KV110_02710.
Step 2: D-4'-Phosphopantothenate <=> (R)-4'-Phosphopantothenoyl-L-cysteine. CTP + D-4'-Phosphopantothenate + L-Cysteine <=> CMP + Diphosphate + (R)-4'-Phosphopantothenoyl-L-cysteine (R04231, EC 6.3.2.5). Catalysed by phosphopantothenoylcysteine decarboxylase / phosphopantothenate---cysteine ligase: coaBC (KV110_27485).
Step 3: (R)-4'-Phosphopantothenoyl-L-cysteine <=> Pantetheine 4'-phosphate. (R)-4'-Phosphopantothenoyl-L-cysteine <=> Pantetheine 4'-phosphate + CO2 (R03269, EC 4.1.1.36). Catalysed by phosphopantothenoylcysteine decarboxylase / phosphopantothenate---cysteine ligase: coaBC.
Step 4: Pantetheine 4'-phosphate <=> Dephospho-CoA. ATP + Pantetheine 4'-phosphate <=> Diphosphate + Dephospho-CoA (R03035, EC 2.7.7.3). Catalysed by pantetheine-phosphate adenylyltransferase: coaD (KV110_30435).
Step 5: Dephospho-CoA <=> CoA. ATP + Dephospho-CoA <=> ADP + CoA (R00130, EC 2.7.1.24). Catalysed by dephospho-CoA kinase: coaE (KV110_12550).

Biotin biosynthesis, pimeloyl-ACP/CoA => biotin (module M00123, complete in this genome)
Step 1: Pimeloyl-[acyl-carrier protein] <=> 8-Amino-7-oxononanoate. Pimeloyl-[acyl-carrier protein] + L-Alanine <=> 8-Amino-7-oxononanoate + Acyl-carrier protein + CO2 (R10124, EC 2.3.1.47). Catalysed by 8-amino-7-oxononanoate synthase: KV110_12070, KV110_35765.
Step 2: New starting compound: Pimeloyl-CoA <=> 8-Amino-7-oxononanoate. Pimeloyl-CoA + L-Alanine <=> 8-Amino-7-oxononanoate + CoA + CO2 (R03210, EC 2.3.1.47). Catalysed by 8-amino-7-oxononanoate synthase: KV110_12070, KV110_35765.
Step 3: 8-Amino-7-oxononanoate <=> 7,8-Diaminononanoate. S-Adenosyl-L-methionine + 8-Amino-7-oxononanoate <=> S-Adenosyl-4-methylthio-2-oxobutanoate + 7,8-Diaminononanoate (R03231, EC 2.6.1.62). Catalysed by adenosylmethionine---8-amino-7-oxononanoate aminotransferase: KV110_12065.
Step 4: 7,8-Diaminononanoate <=> Dethiobiotin. ATP + 7,8-Diaminononanoate + CO2 <=> ADP + Orthophosphate + Dethiobiotin (R03182, EC 6.3.3.3). Catalysed by dethiobiotin synthetase: bioD (KV110_12075).
Step 5: Dethiobiotin <=> Biotin. Dethiobiotin + Sulfur donor + 2 S-Adenosyl-L-methionine + 2 e- + 2 H+ <=> Biotin + 2 L-Methionine + 2 5'-Deoxyadenosine (R01078, EC 2.8.1.6). Catalysed by biotin synthase: bioB (KV110_12105), bioB (KV110_35625).

Assimilatory sulfate reduction, sulfate => H2S (module M00176, complete in this genome)
Step 1: Sulfate <=> Adenylyl sulfate. ATP + Sulfate <=> Diphosphate + Adenylyl sulfate (R00529, EC 2.7.7.4). Catalysed by bifunctional enzyme CysN/CysC: cysC (KV110_19300); sulfate adenylyltransferase subunit 1: KV110_10035; sulfate adenylyltransferase subunit 2: KV110_10040, cysD (KV110_19305).
Step 2: Adenylyl sulfate <=> 3'-Phosphoadenylyl sulfate. ATP + Adenylyl sulfate <=> ADP + 3'-Phosphoadenylyl sulfate (R00509, EC 2.7.1.25). Catalysed by bifunctional enzyme CysN/CysC: cysC.
Step 3: 3'-Phosphoadenylyl sulfate <=> Sulfite. Thioredoxin + 3'-Phosphoadenylyl sulfate <=> Thioredoxin disulfide + Sulfite + Adenosine 3',5'-bisphosphate (R02021, EC 1.8.4.8). Catalysed by phosphoadenosine phosphosulfate reductase: KV110_10045.
Step 4: Sulfite <=> Hydrogen sulfide. Hydrogen sulfide + 3 NADP+ + 3 H2O <=> Sulfite + 3 NADPH + 3 H+ (R00858, EC 1.8.1.2). Catalysed by sulfite reductase (NADPH) flavoprotein alpha-component: KV110_37770. Alternatively: Hydrogen sulfide + 6 Oxidized ferredoxin + 3 H2O <=> Sulfite + 6 Reduced ferredoxin + 6 H+ (R00859, EC 1.8.7.1). Catalysed by sulfite reductase (ferredoxin): KV110_10050.

Fatty acid biosynthesis, initiation (module M00082, complete in this genome)
Step 1: Acetyl-CoA <=> Malonyl-CoA. Reaction R00742 (KV110_06350, KV110_10940), as in step 1 of module M00885.
Step 2: Malonyl-CoA <=> Malonyl-[acyl-carrier protein]. Reaction R01626 (KV110_10925, KV110_22535, KV110_08360), as in step 2 of module M00885.
Step 3: From the substrate of step 1: Acetyl-CoA <=> Acetyl-[acyl-carrier protein]. Acetyl-CoA + Acyl-carrier protein <=> CoA + Acetyl-[acyl-carrier protein] (R01624, EC 2.3.1.-). Catalysed by fatty acid synthase, bacteria type: KV110_08360.
Step 4: Acetyl-[acyl-carrier protein] + Malonyl-[acyl-carrier protein] <=> Acetoacetyl-[acp]. Reaction R04355 (KV110_12600, KV110_22495, KV110_22955, KV110_22970, KV110_08360), as in step 1 of module M00083.
